CoA synthesis in Veillonella sp HPA0037
Subsystem of AGORA2 Veillonella sp HPA0037, a genome-scale metabolic model of Veillonella sp HPA0037, version 2.01. It holds 9 reactions and 7 genes.

1. acyl-carrier protein synthase, EC 2.7.8.7
   apoprotein + CoA => acyl carrier protein + H+ + adenosine 3,5-bismonophosphate(4-)  (cytosol)
   Genes: HMPREF1477_RS02245

2. 2 dehydropantoate 2 reductase, EC 1.1.1.169
   2-Dehydropantoate + H+ + NADPH <=> NADP+ + (R)-Pantoate  (cytosol)
   Genes: HMPREF1477_RS08430

3. pantothenate synthase, EC 6.3.2.1
   beta-alanine + ATP + (R)-Pantoate => AMP + H+ + (R)-Pantothenate + Diphosphate  (cytosol)
   Genes: HMPREF1477_RS01670

4. Pantothenate Kinase, EC 2.7.1.33
   ATP + (R)-Pantothenate => D-4-Phosphopantothenate + ADP + H+  (cytosol)
   Genes: HMPREF1477_RS08965

5. Phosphopantothenate-Cysteine Ligase, EC 6.3.2.-, 6.3.2.5
   D-4-Phosphopantothenate + ATP + L-cysteine => N-((R)-4-Phosphopantothenoyl)-L-cysteine + AMP + H+ + Diphosphate  (cytosol)
   Genes: HMPREF1477_RS01235

6. Phosphopantothenoylcysteine Decarboxylase, EC 4.1.1.36
   N-((R)-4-Phosphopantothenoyl)-L-cysteine + H+ => CO2 + Pantetheine 4-phosphate  (cytosol)
   Genes: HMPREF1477_RS01235 and HMPREF1477_RS01235

7. Phosphopantetheine Adenylyltransferase (Ec 2.7.7.3)
   ATP + H+ + Pantetheine 4-phosphate => Dephospho-CoA + Diphosphate  (cytosol)
   Genes: HMPREF1477_RS01200

8. Dephospho Coenzyme A Kinase, EC 2.7.1.24
   ATP + Dephospho-CoA => ADP + CoA + H+  (cytosol)
   Genes: HMPREF1477_RS00890

9. (R)-4-Phosphopantothenate:L-Cysteine Ligase Ec:6.3.2.5
   D-4-Phosphopantothenate + CTP + L-cysteine => N-((R)-4-Phosphopantothenoyl)-L-cysteine + CMP + H+ + Diphosphate  (cytosol)
   Genes: HMPREF1477_RS01235